Beta oxidation of branched-chain fatty acids (mitochondrial) in Homo sapiens
Subsystem of blankName (saracardoso/Metabolic_Models), a genome-scale metabolic model of Homo sapiens. It holds 13 reactions and 10 genes.

1. MAR03522, EC 1.3.8.7, 1.3.8.8
   4(R),8-dimethyl-nonanoyl-CoA + FAD -> 4(R),8-dimethyl-trans-2-nonenoyl-CoA + FADH2  (mitochondria)
   Genes: ACADL or ACADM
   Evidence: PMID 10407780, 9819701, 9469587, 10407780, 9819701, 9469587

2. MAR03523, EC 4.2.1.17
   4(R),8-dimethyl-trans-2-nonenoyl-CoA + H2O -> 3(S)-hydroxy-4(R),8-dimethyl-nonanoyl-CoA  (mitochondria)
   Genes: HADHA and EHHADH and ECHS1
   Evidence: PMID 10407780, 9819701, 9469587, 10407780, 9819701, 9469587

3. MAR03524, EC 1.1.1.35, 1.1.1.211
   3(S)-hydroxy-4(R),8-dimethyl-nonanoyl-CoA + NAD+ -> 3-oxo-4(R),8-dimethyl-nonanoyl-CoA + H+ + NADH  (mitochondria)
   Genes: HSD17B10 and HADHA and HADH
   Evidence: PMID 10407780, 9819701, 9469587, 10407780, 9819701, 9469587

4. MAR03525, EC 2.3.1.16, 1.1.1.211
   3-oxo-4(R),8-dimethyl-nonanoyl-CoA + CoA -> 2(R),6-dimethyl-heptanoyl-CoA + acetyl-CoA  (mitochondria)
   Genes: HADHA and HADHB and ACAA2
   Evidence: PMID 10407780, 9819701, 9469587, 10407780, 9819701, 9469587

5. MAR03526, EC 5.1.99.4
   2(R),6-dimethyl-heptanoyl-CoA -> 2(S),6-dimethyl-heptanoyl-CoA  (mitochondria)
   Genes: AMACR
   Evidence: PMID 10407780, 9819701, 9469587, 10407780, 9819701, 9469587

6. MAR03527, EC 1.3.8.7, 1.3.8.8
   2(S),6-dimethyl-heptanoyl-CoA + FAD -> 2,6-dimethyl-trans-2-heptenoyl-CoA + FADH2  (mitochondria)
   Genes: ACADL or ACADM
   Evidence: PMID 10407780, 9819701, 9469587, 9819701, 9469587, 10407780

7. MAR03528, EC 4.2.1.17
   2,6-dimethyl-trans-2-heptenoyl-CoA + H2O -> 3(S)-hydroxy-2(S),6-dimethyl-heptanoyl-CoA  (mitochondria)
   Genes: HADHA and EHHADH and ECHS1
   Evidence: PMID 9469587, 10407780, 9819701, 9469587, 10407780, 9819701

8. MAR03529, EC 1.1.1.35, 1.1.1.211
   3(S)-hydroxy-2(S),6-dimethyl-heptanoyl-CoA + NAD+ -> 3-oxo-(2S)-methylisocapryloyl-CoA + H+ + NADH  (mitochondria)
   Genes: HSD17B10 and HADHA and HADH
   Evidence: PMID 10407780, 9819701, 9469587, 10407780, 9819701, 9469587

9. MAR03530, EC 2.3.1.16, 1.1.1.211
   3-oxo-(2S)-methylisocapryloyl-CoA + CoA -> 4-methyl-pentanoyl-CoA + propanoyl-CoA  (mitochondria)
   Genes: HADHA and HADHB and ACAA2
   Evidence: PMID 10407780, 9819701, 9469587, 10407780, 9819701, 9469587

10. MAR03531, EC 1.3.8.7, 1.3.8.8
   4-methyl-pentanoyl-CoA + FAD -> 4-methyl-trans-2-pentenoyl-CoA + FADH2  (mitochondria)
   Genes: ACADL or ACADM
   Evidence: PMID 9469587, 9819701, 9819701, 10407780, 10407780, 9469587

11. MAR03532, EC 4.2.1.17
   4-methyl-trans-2-pentenoyl-CoA + H2O -> 3(S)-hydroxy-4-methyl-pentanoyl-CoA  (mitochondria)
   Genes: HADHA and EHHADH and ECHS1
   Evidence: PMID 10407780, 9819701, 9469587, 10407780, 9819701, 9469587

12. MAR03533, EC 1.1.1.35, 1.1.1.211
   3(S)-hydroxy-4-methyl-pentanoyl-CoA + NAD+ -> 3-oxo-4-methyl-pentanoyl-CoA + H+ + NADH  (mitochondria)
   Genes: HSD17B10 and HADHA and HADH
   Evidence: PMID 10407780, 9819701, 9469587, 10407780, 9819701, 9469587

13. MAR03534, EC 2.3.1.16, 1.1.1.211
   3-oxo-4-methyl-pentanoyl-CoA + CoA -> acetyl-CoA + isobutyryl-CoA  (mitochondria)
   Genes: HADHA and HADHB and ACAA2
   Evidence: PMID 10407780, 9819701, 9469587, 10407780, 9819701, 9469587

Genes: ACADL, ACADM, HADHA, EHHADH, ECHS1, HSD17B10, HADH, HADHB, ACAA2, AMACR